Pathway: Two-component system - Halomonas sp. DN3
KEGG pathway hadn02020
Organism: Halomonas sp. DN3 (Prokaryotes > Bacteria > other Gammaproteobacteria > Halomonas)
Derived from the reference map by orthology, which does not show that the pathway is active here.
Only part of this genome's gene assignments is listed here.
Class: Environmental Information Processing > Signal transduction

Two-component signal transduction systems enable bacteria to sense, respond, and adapt to changes in their environment or in their intracellular state. Each two-component system consists of a sensor protein-histidine kinase (HK) and a response regulator (RR). In the prototypical two-component pathway, the sensor HK phosphorylates its own conserved His residue in response to a signal(s) in the environment. Subsequently, the phosphoryl group of HK is transferred onto a specific Asp residue on the RR. The activated RR can then effect changes in cellular physiology, often by regulating gene expression. Two-component pathways thus often enable cells to sense and respond to stimuli by inducing changes in transcription.

Interactions and regulation (reference wiring, genes placed by orthology)
  Orthophosphate is linked to phoR (relation type not given).
  phoR activates phoB by phosphorylation.
  narL induces expression of narH and narI.
  NKF27_01010 [qseB] induces expression of motA and flhC.
  Nitrogen is linked to glnL (relation type not given).
  glnL activates ntrC by phosphorylation.
  ntrC induces expression of glnA.

Genes
  narH (NKF27_11975): nitrate reductase / nitrite oxidoreductase, beta subunit [K00371; EC 1.7.5.1, 1.7.99.-]
  narI (NKF27_11985): nitrate reductase gamma subunit [K00374; EC 1.7.5.1, 1.7.99.-]
  ccoN (NKF27_03475): cytochrome c oxidase cbb3-type subunit I [K00404; EC 7.1.1.9]
  ccoO (NKF27_03470): cytochrome c oxidase cbb3-type subunit II [K00405]
  ccoP (NKF27_03460): cytochrome c oxidase cbb3-type subunit III [K00406]
  petA (NKF27_07735): ubiquinol-cytochrome c reductase iron-sulfur subunit [K00411; EC 7.1.1.8]
  NKF27_07740: cytochrome bc complex cytochrome b subunit [K00412]
  cydB (NKF27_09295): cytochrome bd ubiquinol oxidase subunit II [K00426; EC 7.1.1.7]
  NKF27_13855: beta-lactamase [K01467; EC 3.5.2.6]
  wecB (NKF27_03125): UDP-N-acetylglucosamine 2-epimerase (non-hydrolysing) [K01791; EC 5.1.3.14]
  glnA (NKF27_19005): glutamate--ammonia ligase [K01915; EC 6.3.1.2]
  dnaA (NKF27_00005): chromosomal replication initiator protein [K02313]
  flgM (NKF27_20080): negative regulator of flagellin synthesis FlgM [K02398]
  flhC (NKF27_20200): flagellar transcriptional activator FlhC [K02402]
  motA (NKF27_20205): chemotaxis protein MotA [K02556]
  cheA (NKF27_20215): two-component system, chemotaxis family, sensor kinase CheA [K03407; EC 2.7.13.3]
  csrA (NKF27_16840): carbon storage regulator [K03563]
  cybH (NKF27_13075): Ni/Fe-hydrogenase 1 B-type cytochrome subunit [K03620]
  NKF27_13085: hydrogenase small subunit [K06282; EC 1.12.99.6]
  uraH (NKF27_15865): 5-hydroxyisourate hydrolase [K07127; EC 3.5.2.17]
  phoR (NKF27_20860): two-component system, OmpR family, phosphate regulon sensor histidine kinase PhoR [K07636; EC 2.7.13.3]
  NKF27_17420: ATP-binding protein [K07639; EC 2.7.13.3]
  NKF27_15605: ATP-binding protein [K07642; EC 2.7.13.3]
  phoB (NKF27_20855): two-component system, OmpR family, phosphate regulon response regulator PhoB [K07657]
  NKF27_01010: response regulator transcription factor [K07666]
  narL (NKF27_11955): two-component system, NarL family, nitrate/nitrite response regulator NarL [K07684]
  glnL (NKF27_18995): two-component system, NtrC family, nitrogen regulation sensor histidine kinase GlnL [K07708; EC 2.7.13.3]
  ntrC (NKF27_18990): two-component system, NtrC family, nitrogen regulation response regulator GlnG [K07712]
  glrR (NKF27_16660): two-component system, NtrC family, response regulator GlrR [K07715]
  NKF27_06785: tripartite tricarboxylate transporter TctB family protein [K07794]
  NKF27_11855: tripartite tricarboxylate transporter TctB family protein [K07794]
  NKF27_00235: TRAP transporter substrate-binding protein [K11688]
  NKF27_01260: TRAP transporter substrate-binding protein [K11688]
  dctP (NKF27_02895): TRAP transporter substrate-binding protein DctP [K11688]
  NKF27_06730: sialic acid TRAP transporter substrate-binding protein SiaP [K11688]
  NKF27_15935: TRAP transporter substrate-binding protein [K11688]
  NKF27_17720: TRAP transporter substrate-binding protein [K11688]
  NKF27_19110: TRAP transporter substrate-binding protein [K11688]
  NKF27_20335: DctP family TRAP transporter solute-binding subunit [K11688]
  NKF27_01890: TRAP transporter small permease subunit [K11689]
  NKF27_03235: TRAP transporter small permease [K11689]
  NKF27_05845: TRAP transporter small permease [K11689]
  NKF27_15930: TRAP transporter small permease subunit [K11689]
  NKF27_15750: TRAP transporter large permease [K11690]
  NKF27_17710: TRAP transporter large permease [K11690]
  NKF27_19135: TRAP transporter large permease [K11690]
  NKF27_07940: low molecular weight phosphotyrosine protein phosphatase [K25307; EC 3.1.3.48]
